AGORA2 Escherichia coli O55 H7 str USDA 5905: Transport, periplasmatic (part 3 of 6)
Organism: Escherichia coli O55 H7 str USDA 5905
1132 reactions.

373. Glucuronate transport in via proton symport cerivastatin-M1-glucuronide, periplasmatic (CVM1GLUCt2pp)
   cerivastatin-M1-glucuronide [periplasm] + proton [periplasm] -> cerivastatin-M1-glucuronide [cytosol] + proton [cytosol]

374. cerivastatin-M23-glucuronide diffusion extracellular to periplasm (CVM23GLUCtex)
   cerivastatin-M23-glucuronide [extracellular space] <-> cerivastatin-M23-glucuronide [periplasm]

375. Glucuronate transport in via proton symport cerivastatin-M23-glucuronide, periplasmatic (CVM23GLUCt2pp)
   cerivastatin-M23-glucuronide [periplasm] + proton [periplasm] -> cerivastatin-M23-glucuronide [cytosol] + proton [cytosol]

376. Cyanate diffusion extracellular to periplasm (CYNTtex)
   Cyanate [extracellular space] <-> Cyanate [periplasm]

377. Cyanate transport via proton symport, periplasmatic (CYNTt2pp)
   Cyanate [periplasm] + proton [periplasm] -> Cyanate [cytosol] + proton [cytosol]

378. Cytidine diffusion extracellular to periplasm (CYTDtex)
   Cytidine [extracellular space] <-> Cytidine [periplasm]

379. cytidine transport in via proton symport, periplasmatic (CYTDt2pp)
   Cytidine [periplasm] + proton [periplasm] -> Cytidine [cytosol] + proton [cytosol]

380. Cytidine Transport in via Sodium Symport, periplasmatic (CYTDt4pp)
   Cytidine [periplasm] + Sodium [periplasm] -> Cytidine [cytosol] + Sodium [cytosol]

381. Clonazepam diffusion extracellular to periplasm (CZPtex)
   Clonazepam [extracellular space] <-> Clonazepam [periplasm]

382. Deaminated Amiodarone Glucuronide (M14) diffusion extracellular to periplasm (DAA_GLCtex)
   Deaminated Amiodarone Glucuronide (M14) [extracellular space] <-> Deaminated Amiodarone Glucuronide (M14) [periplasm]

383. Glucuronate transport in via proton symport Deaminated Amiodarone Glucuronide (M14), periplasmatic (DAA_GLCt2pp)
   Deaminated Amiodarone Glucuronide (M14) [periplasm] + proton [periplasm] -> Deaminated Amiodarone Glucuronide (M14) [cytosol] + proton [cytosol]

384. beta-glucuronidase reaction product export Deaminated Amiodarone (M5), periplasmatic (DAAtepp)
   Deaminated Amiodarone (M5) [cytosol] -> Deaminated Amiodarone (M5) [periplasm]

385. Deaminated Amiodarone (M5) diffusion extracellular to periplasm (DAAtex)
   Deaminated Amiodarone (M5) [extracellular space] <-> Deaminated Amiodarone (M5) [periplasm]

386. 2-deoxyadenosine diffusion extracellular to periplasm (DAD_2tex)
   2-deoxyadenosine [extracellular space] <-> 2-deoxyadenosine [periplasm]

387. deoxyadenosine transport in via proton symport reversible, periplasmatic (DADNt2rpp)
   2-deoxyadenosine [periplasm] + proton [periplasm] <-> 2-deoxyadenosine [cytosol] + proton [cytosol]

388. Diclofenac Acyl Glucuronide diffusion extracellular to periplasm (DCF_GLCtex)
   Diclofenac Acyl Glucuronide [extracellular space] <-> Diclofenac Acyl Glucuronide [periplasm]

389. Glucuronate transport in via proton symport Diclofenac Acyl Glucuronide, periplasmatic (DCF_GLCt2pp)
   Diclofenac Acyl Glucuronide [periplasm] + proton [periplasm] -> Diclofenac Acyl Glucuronide [cytosol] + proton [cytosol]

390. beta-glucuronidase reaction product export Diclofenac, periplasmatic (DCFtepp)
   Diclofenac [cytosol] -> Diclofenac [periplasm]

391. Diclofenac diffusion extracellular to periplasm (DCFtex)
   Diclofenac [extracellular space] <-> Diclofenac [periplasm]

392. Deoxycytidine diffusion extracellular to periplasm (DCYTtex)
   Deoxycytidine [extracellular space] <-> Deoxycytidine [periplasm]

393. deoxycytidine transport in via proton symport reversible, periplasmatic (DCYTt2rpp)
   Deoxycytidine [periplasm] + proton [periplasm] <-> Deoxycytidine [cytosol] + proton [cytosol]

394. Di-N-Desethylamiodarone Glucuronide Conjugate (DDEA_Glc)  diffusion extracellular to periplasm (DDEA_GLCtex)
   Di-N-Desethylamiodarone Glucuronide Conjugate (DDEA_Glc) [extracellular space] <-> Di-N-Desethylamiodarone Glucuronide Conjugate (DDEA_Glc) [periplasm]

395. Glucuronate transport in via proton symport Di-N-Desethylamiodarone Glucuronide Conjugate (DDEA_Glc), periplasmatic (DDEA_GLCt2pp)
   Di-N-Desethylamiodarone Glucuronide Conjugate (DDEA_Glc) [periplasm] + proton [periplasm] -> Di-N-Desethylamiodarone Glucuronide Conjugate (DDEA_Glc) [cytosol] + proton [cytosol]

396. beta-glucuronidase reaction product export Di-N-Desethylamiodarone (DDEA), periplasmatic (DDEAtepp)
   Di-N-Desethylamiodarone (DDEA) [cytosol] -> Di-N-Desethylamiodarone (DDEA) [periplasm]

397. Di-N-Desethylamiodarone (DDEA)  diffusion extracellular to periplasm (DDEAtex)
   Di-N-Desethylamiodarone (DDEA) [extracellular space] <-> Di-N-Desethylamiodarone (DDEA) [periplasm]

398. Desmethylastemozole Glucuronide diffusion extracellular to periplasm (DES_ASTZL_GLCtex)
   Desmethylastemozole Glucuronide [extracellular space] <-> Desmethylastemozole Glucuronide [periplasm]

399. Glucuronate transport in via proton symport Desmethylastemozole Glucuronide, periplasmatic (DES_ASTZL_GLCt2pp)
   Desmethylastemozole Glucuronide [periplasm] + proton [periplasm] -> Desmethylastemozole Glucuronide [cytosol] + proton [cytosol]

400. beta-glucuronidase reaction product export Desmethylastemizole, periplasmatic (DES_ASTZLtepp)
   Desmethylastemizole [cytosol] -> Desmethylastemizole [periplasm]

401. Desmethylastemizole diffusion extracellular to periplasm (DES_ASTZLtex)
   Desmethylastemizole [extracellular space] <-> Desmethylastemizole [periplasm]

402. Gemcitabine diffusion extracellular to periplasm (DFDCYTDtex)
   Gemcitabine [extracellular space] <-> Gemcitabine [periplasm]

403. Cytidine Deaminase (Gemcitabine), periplasmatic (DFDCYTDDepp)
   Gemcitabine + Water + proton -> 2,2-Difluorodeoxyuridine + Ammonium  (periplasm)

404. 2,2-Difluorodeoxyuridine diffusion extracellular to periplasm (DFDURItex)
   2,2-Difluorodeoxyuridine [extracellular space] <-> 2,2-Difluorodeoxyuridine [periplasm]

405. Deoxyguanosine diffusion extracellular to periplasm (DGSNtex)
   Deoxyguanosine [extracellular space] <-> Deoxyguanosine [periplasm]

406. deoxyguanosine transport in via proton symport, periplasmatic (DGSNt2pp)
   Deoxyguanosine [periplasm] + proton [periplasm] -> Deoxyguanosine [cytosol] + proton [cytosol]

407. 2,3-dihydroxicinnamic acid diffusion extracellular to periplasm (DHCINNMtex)
   2,3-dihydroxicinnamic acid [extracellular space] <-> 2,3-dihydroxicinnamic acid [periplasm]

408. 2,3-dihydroxicinnamic acid transport in via proton symport reversible, periplasmatic (DHCINNMt2rpp)
   2,3-dihydroxicinnamic acid [periplasm] + proton [periplasm] <-> 2,3-dihydroxicinnamic acid [cytosol] + proton [cytosol]

409. 3-(2,3-Dihydroxyphenyl)propanoate diffusion extracellular to periplasm (DHPPPNtex)
   3-(2,3-Dihydroxyphenyl)propanoate [extracellular space] <-> 3-(2,3-Dihydroxyphenyl)propanoate [periplasm]

410. 3-(2,3-Dihydroxyphenyl)propanoate transport in via proton symport reversible, periplasmatic (DHPPPNt2rpp)
   3-(2,3-Dihydroxyphenyl)propanoate [periplasm] + proton [periplasm] <-> 3-(2,3-Dihydroxyphenyl)propanoate [cytosol] + proton [cytosol]

411. Digoxin 16-Glucuronide diffusion extracellular to periplasm (DIGOXIN_GLCtex)
   Digoxin 16-Glucuronide [extracellular space] <-> Digoxin 16-Glucuronide [periplasm]

412. Glucuronate transport in via proton symport Digoxin 16-Glucuronide, periplasmatic (DIGOXIN_GLCt2pp)
   Digoxin 16-Glucuronide [periplasm] + proton [periplasm] -> Digoxin 16-Glucuronide [cytosol] + proton [cytosol]

413. beta-glucuronidase reaction product export Digoxin, periplasmatic (DIGOXINtepp)
   Digoxin [cytosol] -> Digoxin [periplasm]

414. Digoxin diffusion extracellular to periplasm (DIGOXINtex)
   Digoxin [extracellular space] <-> Digoxin [periplasm]

415. Deoxyinosine diffusion extracellular to periplasm (DINtex)
   Deoxyinosine [extracellular space] <-> Deoxyinosine [periplasm]

416. deoxyinosine transport in via proton symport, periplasmatic (DINSt2pp)
   Deoxyinosine [periplasm] + proton [periplasm] -> Deoxyinosine [cytosol] + proton [cytosol]

417. Deleobuvir Glucuronide diffusion extracellular to periplasm (DLB_GLCtex)
   Deleobuvir Glucuronide [extracellular space] <-> Deleobuvir Glucuronide [periplasm]

418. Glucuronate transport in via proton symport Deleobuvir Glucuronide, periplasmatic (DLB_GLCt2pp)
   Deleobuvir Glucuronide [periplasm] + proton [periplasm] -> Deleobuvir Glucuronide [cytosol] + proton [cytosol]

419. beta-glucuronidase reaction product export Deleobuvir, periplasmatic (DLBtepp)
   Deleobuvir [cytosol] -> Deleobuvir [periplasm]

420. Deleobuvir diffusion extracellular to periplasm (DLBtex)
   Deleobuvir [extracellular space] <-> Deleobuvir [periplasm]

421. Dimethylamine diffusion extracellular to periplasm (DMAtex)
   Dimethylamine [extracellular space] <-> Dimethylamine [periplasm]

422. Dimethylamine transport via proton symport, reversible, periplasmatic (DMAt2rpp)
   Dimethylamine [periplasm] + proton [periplasm] <-> Dimethylamine [cytosol] + proton [cytosol]

423. Dimethyl sulfoxide diffusion extracellular to periplasm (DMSOtex)
   Dimethyl sulfoxide [extracellular space] <-> Dimethyl sulfoxide [periplasm]

424. Dimethyl sulfide diffusion extracellular to periplasm (DMStex)
   Dimethyl sulfide [extracellular space] <-> Dimethyl sulfide [periplasm]

425. beta-glucuronidase reaction product export 5-O-Desmethyl Donepezil, periplasmatic (DNPZ_5DEStepp)
   5-O-Desmethyl Donepezil [cytosol] -> 5-O-Desmethyl Donepezil [periplasm]

426. 5-O-Desmethyl Donepezil diffusion extracellular to periplasm (DNPZ_5DEStex)
   5-O-Desmethyl Donepezil [extracellular space] <-> 5-O-Desmethyl Donepezil [periplasm]

427. beta-glucuronidase reaction product export 6-O-Desmethyldonepezil, periplasmatic (DNPZ_6DEStepp)
   6-O-Desmethyldonepezil [cytosol] -> 6-O-Desmethyldonepezil [periplasm]

428. 6-O-Desmethyldonepezil diffusion extracellular to periplasm (DNPZ_6DEStex)
   6-O-Desmethyldonepezil [extracellular space] <-> 6-O-Desmethyldonepezil [periplasm]

429. Donepezil Metabolite M11 diffusion extracellular to periplasm (DNPZ_M11tex)
   Donepezil Metabolite M11 [extracellular space] <-> Donepezil Metabolite M11 [periplasm]

430. Glucuronate transport in via proton symport Donepezil Metabolite M11, periplasmatic (DNPZ_M11t2pp)
   Donepezil Metabolite M11 [periplasm] + proton [periplasm] -> Donepezil Metabolite M11 [cytosol] + proton [cytosol]

431. Donepezil Metabolite M12 diffusion extracellular to periplasm (DNPZ_M12tex)
   Donepezil Metabolite M12 [extracellular space] <-> Donepezil Metabolite M12 [periplasm]

432. Glucuronate transport in via proton symport Donepezil Metabolite M12, periplasmatic (DNPZ_M12t2pp)
   Donepezil Metabolite M12 [periplasm] + proton [periplasm] -> Donepezil Metabolite M12 [cytosol] + proton [cytosol]

433. Donepezil Metabolite M13 diffusion extracellular to periplasm (DNPZ_M13tex)
   Donepezil Metabolite M13 [extracellular space] <-> Donepezil Metabolite M13 [periplasm]

434. Glucuronate transport in via proton symport Donepezil Metabolite M13, periplasmatic (DNPZ_M13t2pp)
   Donepezil Metabolite M13 [periplasm] + proton [periplasm] -> Donepezil Metabolite M13 [cytosol] + proton [cytosol]

435. Donepezil Metabolite M14 diffusion extracellular to periplasm (DNPZ_M14tex)
   Donepezil Metabolite M14 [extracellular space] <-> Donepezil Metabolite M14 [periplasm]

436. Glucuronate transport in via proton symport Donepezil Metabolite M14, periplasmatic (DNPZ_M14t2pp)
   Donepezil Metabolite M14 [periplasm] + proton [periplasm] -> Donepezil Metabolite M14 [cytosol] + proton [cytosol]

437. beta-glucuronidase reaction product export Donepezil Metabolite M9, periplasmatic (DNPZ_M9tepp)
   Donepezil Metabolite M9 [cytosol] -> Donepezil Metabolite M9 [periplasm]

438. Donepezil Metabolite M9 diffusion extracellular to periplasm (DNPZ_M9tex)
   Donepezil Metabolite M9 [extracellular space] <-> Donepezil Metabolite M9 [periplasm]

439. Etravarine Dihydroxylated Glucuronide diffusion extracellular to periplasm (DOH_ETR_GLCtex)
   Etravarine Dihydroxylated Glucuronide [extracellular space] <-> Etravarine Dihydroxylated Glucuronide [periplasm]

440. Glucuronate transport in via proton symport Etravarine Dihydroxylated Glucuronide, periplasmatic (DOH_ETR_GLCt2pp)
   Etravarine Dihydroxylated Glucuronide [periplasm] + proton [periplasm] -> Etravarine Dihydroxylated Glucuronide [cytosol] + proton [cytosol]

441. beta-glucuronidase reaction product export Etravarine Dihydroxylated (M4  M5  M6), periplasmatic (DOH_ETRtepp)
   Etravarine Dihydroxylated (M4, M5, M6) [cytosol] -> Etravarine Dihydroxylated (M4, M5, M6) [periplasm]

442. Etravarine Dihydroxylated (M4, M5, M6) diffusion extracellular to periplasm (DOH_ETRtex)
   Etravarine Dihydroxylated (M4, M5, M6) [extracellular space] <-> Etravarine Dihydroxylated (M4, M5, M6) [periplasm]

443. Dihydroxyvoriconazole Glucuronide diffusion extracellular to periplasm (DOH_VCZ_GLCtex)
   Dihydroxyvoriconazole Glucuronide [extracellular space] <-> Dihydroxyvoriconazole Glucuronide [periplasm]

444. Glucuronate transport in via proton symport Dihydroxyvoriconazole Glucuronide, periplasmatic (DOH_VCZ_GLCt2pp)
   Dihydroxyvoriconazole Glucuronide [periplasm] + proton [periplasm] -> Dihydroxyvoriconazole Glucuronide [cytosol] + proton [cytosol]

445. beta-glucuronidase reaction product export Dihydroxyvoriconazole, periplasmatic (DOH_VCZtepp)
   Dihydroxyvoriconazole [cytosol] -> Dihydroxyvoriconazole [periplasm]

446. Dihydroxyvoriconazole diffusion extracellular to periplasm (DOH_VCZtex)
   Dihydroxyvoriconazole [extracellular space] <-> Dihydroxyvoriconazole [periplasm]

447. 2-deoxy-D-ribose diffusion extracellular to periplasm (DRIBtex)
   2-deoxy-D-ribose [extracellular space] <-> 2-deoxy-D-ribose [periplasm]

448. Deoxyribose transport via ABC system, periplasmatic (DRIBabcpp)
   ATP [cytosol] + 2-deoxy-D-ribose [periplasm] + Water [cytosol] -> ADP [cytosol] + 2-deoxy-D-ribose [cytosol] + proton [cytosol] + hydrogenphosphate [cytosol]

449. Deoxyuridine diffusion extracellular to periplasm (DURItex)
   Deoxyuridine [extracellular space] <-> Deoxyuridine [periplasm]

450. deoxyuridine transport in via proton symport, periplasmatic (DURIt2pp)
   Deoxyuridine [periplasm] + proton [periplasm] -> Deoxyuridine [cytosol] + proton [cytosol]

451. Dextrorphan O-Glucuronide diffusion extracellular to periplasm (DXO_GLCtex)
   Dextrorphan O-Glucuronide [extracellular space] <-> Dextrorphan O-Glucuronide [periplasm]

452. Glucuronate transport in via proton symport Dextrorphan O-Glucuronide, periplasmatic (DXO_GLCt2pp)
   Dextrorphan O-Glucuronide [periplasm] + proton [periplasm] -> Dextrorphan O-Glucuronide [cytosol] + proton [cytosol]

453. beta-glucuronidase reaction product export Dextrorphan, periplasmatic (DXOtepp)
   Dextrorphan [cytosol] -> Dextrorphan [periplasm]

454. Dextrorphan diffusion extracellular to periplasm (DXOtex)
   Dextrorphan [extracellular space] <-> Dextrorphan [periplasm]

455. Efavirenz Glucuronide diffusion extracellular to periplasm (EFV_GLCtex)
   Efavirenz Glucuronide [extracellular space] <-> Efavirenz Glucuronide [periplasm]

456. Glucuronate transport in via proton symport Efavirenz Glucuronide, periplasmatic (EFV_GLCt2pp)
   Efavirenz Glucuronide [periplasm] + proton [periplasm] -> Efavirenz Glucuronide [cytosol] + proton [cytosol]

457. beta-glucuronidase reaction product export Efavirenz, periplasmatic (EFVtepp)
   Efavirenz [cytosol] -> Efavirenz [periplasm]

458. Efavirenz diffusion extracellular to periplasm (EFVtex)
   Efavirenz [extracellular space] <-> Efavirenz [periplasm]

459. Eltrombopag Glucuronide (M2) diffusion extracellular to periplasm (ELTR_GLCtex)
   Eltrombopag Glucuronide (M2) [extracellular space] <-> Eltrombopag Glucuronide (M2) [periplasm]

460. Glucuronate transport in via proton symport Eltrombopag Glucuronide (M2), periplasmatic (ELTR_GLCt2pp)
   Eltrombopag Glucuronide (M2) [periplasm] + proton [periplasm] -> Eltrombopag Glucuronide (M2) [cytosol] + proton [cytosol]

461. Eltrombopag M3 (Glucuronide Conjugate) diffusion extracellular to periplasm (ELTR_M3tex)
   Eltrombopag M3 (Glucuronide Conjugate) [extracellular space] <-> Eltrombopag M3 (Glucuronide Conjugate) [periplasm]

462. Glucuronate transport in via proton symport Eltrombopag M3 (Glucuronide Conjugate), periplasmatic (ELTR_M3t2pp)
   Eltrombopag M3 (Glucuronide Conjugate) [periplasm] + proton [periplasm] -> Eltrombopag M3 (Glucuronide Conjugate) [cytosol] + proton [cytosol]

463. Eltrombopag M4 (Glucuronide Conjugate) diffusion extracellular to periplasm (ELTR_M4tex)
   Eltrombopag M4 (Glucuronide Conjugate) [extracellular space] <-> Eltrombopag M4 (Glucuronide Conjugate) [periplasm]

464. Glucuronate transport in via proton symport Eltrombopag M4 (Glucuronide Conjugate), periplasmatic (ELTR_M4t2pp)
   Eltrombopag M4 (Glucuronide Conjugate) [periplasm] + proton [periplasm] -> Eltrombopag M4 (Glucuronide Conjugate) [cytosol] + proton [cytosol]

465. beta-glucuronidase reaction product export Eltrombopag, periplasmatic (ELTRtepp)
   Eltrombopag [cytosol] -> Eltrombopag [periplasm]

466. Eltrombopag diffusion extracellular to periplasm (ELTRtex)
   Eltrombopag [extracellular space] <-> Eltrombopag [periplasm]

467. 17beta-estradiol 3-glucosiduronic acid diffusion extracellular to periplasm (ESTRADIOLGLCtex)
   17beta-estradiol 3-glucosiduronic acid [extracellular space] <-> 17beta-estradiol 3-glucosiduronic acid [periplasm]

468. Glucuronate transport in via proton symport estradiol-17-glucuronide, periplasmatic (ESTRADIOLGLCt2ipp)
   17beta-estradiol 3-glucosiduronic acid [periplasm] + proton [periplasm] -> 17beta-estradiol 3-glucosiduronic acid [cytosol] + proton [cytosol]

469. beta-glucuronidase reaction product export estradiol, periplasmatic (ESTRADIOLtepp)
   Estradiol c [cytosol] -> Estradiol c [periplasm]

470. estradiol diffusion extracellular to periplasm (ESTRADIOLtex)
   Estradiol c [extracellular space] <-> Estradiol c [periplasm]

471. 16-Glucuronide-estriol diffusion extracellular to periplasm (ESTRIOLGLCtex)
   16-Glucuronide-estriol [extracellular space] <-> 16-Glucuronide-estriol [periplasm]

472. Glucuronate transport in via proton symport estriol-16-glucuronide, periplasmatic (ESTRIOLGLCt2pp)
   16-Glucuronide-estriol [periplasm] + proton [periplasm] -> 16-Glucuronide-estriol [cytosol] + proton [cytosol]

473. beta-glucuronidase reaction product export estriol, periplasmatic (ESTRIOLtepp)
   Estriol c [cytosol] -> Estriol c [periplasm]

474. estriol diffusion extracellular to periplasm (ESTRIOLtex)
   Estriol c [extracellular space] <-> Estriol c [periplasm]

475. estrone 3-glucosiduronic acid diffusion extracellular to periplasm (ESTRONEGLCtex)
   estrone 3-glucosiduronic acid [extracellular space] <-> estrone 3-glucosiduronic acid [periplasm]

476. Glucuronate transport in via proton symport Estrone-3-glucuronide, periplasmatic (ESTRONEGLCt2pp)
   estrone 3-glucosiduronic acid [periplasm] + proton [periplasm] -> estrone 3-glucosiduronic acid [cytosol] + proton [cytosol]

477. estrone diffusion extracellular to periplasm (ESTRONEtex)
   Estrone cytosol [extracellular space] <-> Estrone cytosol [periplasm]

478. beta-glucuronidase reaction product export estrone, periplasmatic (ESTRONEtpp)
   Estrone cytosol [cytosol] -> Estrone cytosol [periplasm]

479. etha[c] diffusion extracellular to periplasm (ETHAtex)
   Ethanolamine [extracellular space] <-> Ethanolamine [periplasm]

480. Ethanolamine transport in via proton symport, periplasmatic (ETHAt2pp)
   Ethanolamine [periplasm] + proton [periplasm] -> Ethanolamine [cytosol] + proton [cytosol]

481. ethanesulfonate diffusion extracellular to periplasm (ETHSO3tex)
   ethanesulfonate [extracellular space] <-> ethanesulfonate [periplasm]

482. ethanesulfonate transport via ABC system, periplasmatic (ETHSO3abcpp)
   ATP [cytosol] + ethanesulfonate [periplasm] + Water [cytosol] -> ADP [cytosol] + ethanesulfonate [cytosol] + proton [cytosol] + hydrogenphosphate [cytosol]

483. ethanol diffusion extracellular to periplasm (ETOHtex)
   Ethanol [extracellular space] <-> Ethanol [periplasm]

484. ethanol reversible transport via proton symport, periplasmatic (ETOHt2rpp)
   Ethanol [periplasm] + proton [periplasm] <-> Ethanol [cytosol] + proton [cytosol]

485. Ezetimibe Glucuronide diffusion extracellular to periplasm (EZTMB_GLCtex)
   Ezetimibe Glucuronide [extracellular space] <-> Ezetimibe Glucuronide [periplasm]

486. Glucuronate transport in via proton symport Ezetimibe Glucuronide, periplasmatic (EZTMB_GLCt2pp)
   Ezetimibe Glucuronide [periplasm] + proton [periplasm] -> Ezetimibe Glucuronide [cytosol] + proton [cytosol]

487. beta-glucuronidase reaction product export Ezetimibe, periplasmatic (EZTMBtepp)
   Ezetimibe [cytosol] -> Ezetimibe [periplasm]

488. Ezetimibe diffusion extracellular to periplasm (EZTMBtex)
   Ezetimibe [extracellular space] <-> Ezetimibe [periplasm]

489. formaldehyde diffusion extracellular to periplasm (FALDtex)
   formaldehyde [extracellular space] <-> formaldehyde [periplasm]

490. Free Diffusion, periplasmatic (r1421pp)
   formaldehyde [periplasm] <-> formaldehyde [cytosol]

491. 5-Fluorocytosine diffusion extracellular to periplasm (FCSNtex)
   5-Fluorocytosine [extracellular space] <-> 5-Fluorocytosine [periplasm]

492. 5-fluorocytosine transport via Faciliated Diffusion, periplasmatic (FCSNtpp)
   5-Fluorocytosine [periplasm] <-> 5-Fluorocytosine [cytosol]

493. Fe2+ diffusion extracellular to periplasm (FE2tex)
   Fe2+ [extracellular space] <-> Fe2+ [periplasm]

494. iron (II) transport via ABC system, periplasmatic (FE2abcpp)
   ATP [cytosol] + Fe2+ [periplasm] + Water [cytosol] -> ADP [cytosol] + Fe2+ [cytosol] + proton [cytosol] + hydrogenphosphate [cytosol]

495. Fe3+ diffusion extracellular to periplasm (FE3tex)
   Fe3+ [extracellular space] <-> Fe3+ [periplasm]

496. iron (III) transport via ABC system, periplasmatic (FE3abcpp), EC 3.6.3.30
   ATP [cytosol] + Fe3+ [periplasm] + Water [cytosol] -> ADP [cytosol] + Fe3+ [cytosol] + proton [cytosol] + hydrogenphosphate [cytosol]

497. iron III transport, periplasmatic (FE3t4pp)
   Fe3+ [periplasm] -> Fe3+ [cytosol]

498. Ferrichrome diffusion extracellular to periplasm (FECRMtex)
   Ferrichrome [extracellular space] <-> Ferrichrome [periplasm]

499. Ferrichrome transport via ABC module, periplasmatic (FECRMabcpp), EC 3.6.3.34
   ATP [cytosol] + Ferrichrome [periplasm] + Water [cytosol] -> ADP [cytosol] + Ferrichrome [cytosol] + proton [cytosol] + hydrogenphosphate [cytosol]

500. Folate secretion, periplasmatic (FOLtepp)
   Folate [cytosol] -> Folate [periplasm]

501. Folate diffusion extracellular to periplasm (FOLtex)
   Folate [extracellular space] <-> Folate [periplasm]

502. Formate diffusion extracellular to periplasm (FORtex)
   Formate [extracellular space] <-> Formate [periplasm]

503. formate transport in via proton symport, periplasmatic (FORt2rpp)
   Formate [periplasm] + proton [periplasm] <-> Formate [cytosol] + proton [cytosol]

504. D-Fructuronate diffusion extracellular to periplasm (FRUURtex)
   D-Fructuronate [extracellular space] <-> D-Fructuronate [periplasm]

505. D-fructuronate transport via proton symport, reversible, periplasmatic (FRUURt2rpp)
   D-Fructuronate [periplasm] + proton [periplasm] <-> D-Fructuronate [cytosol] + proton [cytosol]

506. D-Fructose diffusion extracellular to periplasm (FRUtex)
   D-Fructose [extracellular space] <-> D-Fructose [periplasm]

507. D-fructose transport via PEP:Pyr PTS, periplasmatic (FRUptspp)
   D-Fructose [periplasm] + Phosphoenolpyruvate [cytosol] -> D-Fructose 1-phosphate [cytosol] + Pyruvate [cytosol]

508. L-Fucose 1-phosphate diffusion extracellular to periplasm (FUC1P_Ltex)
   L-Fucose 1-phosphate [extracellular space] <-> L-Fucose 1-phosphate [periplasm]

509. Fucose 1-phosphate transport via phosphate antiport, periplasmatic (F1PPtpp)
   L-Fucose 1-phosphate [periplasm] + 2 hydrogenphosphate [cytosol] <-> L-Fucose 1-phosphate [cytosol] + 2 hydrogenphosphate [periplasm]

510. Fumarate diffusion extracellular to periplasm (FUMtex)
   Fumarate [extracellular space] <-> Fumarate [periplasm]

511. Fumarate transport via proton symport (2 H), periplasmatic (FUMt2_2pp)
   Fumarate [periplasm] + 2 proton [periplasm] -> Fumarate [cytosol] + 2 proton [cytosol]

512. Fumarate transport via diffusion, periplasmatic (FUMtpp)
   Fumarate [cytosol] <-> Fumarate [periplasm]

513. fumarate irreversible transport via symport, periplasmatic (FUMt2pp)
   Fumarate [periplasm] + proton [periplasm] -> Fumarate [cytosol] + proton [cytosol]

514. fluvstatin-glucuronide diffusion extracellular to periplasm (FVSGLUCtex)
   fluvstatin-glucuronide [extracellular space] <-> fluvstatin-glucuronide [periplasm]

515. Glucuronate transport in via proton symport fluvstatin-glucuronide, periplasmatic (FVSGLUCt2pp)
   fluvstatin-glucuronide [periplasm] + proton [periplasm] -> fluvstatin-glucuronide [cytosol] + proton [cytosol]

516. des-isopropyl-dihydro-fluvastatin-tetranor-glucuronide diffusion extracellular to periplasm (FVSTETGLUtex)
   des-isopropyl-dihydro-fluvastatin-tetranor-glucuronide [extracellular space] <-> des-isopropyl-dihydro-fluvastatin-tetranor-glucuronide [periplasm]

517. Glucuronate transport in via proton symport des-isopropyl-dihydro-fluvastatin-tetranor-glucuronide, periplasmatic (FVSTETGLUt2pp)
   des-isopropyl-dihydro-fluvastatin-tetranor-glucuronide [periplasm] + proton [periplasm] -> des-isopropyl-dihydro-fluvastatin-tetranor-glucuronide [cytosol] + proton [cytosol]

518. beta-glucuronidase reaction product export des-isopropyl-dihydro-fluvastatin-tetranor, periplasmatic (FVSTETtepp)
   des-isopropyl-dihydro-fluvastatin-tetranor [cytosol] -> des-isopropyl-dihydro-fluvastatin-tetranor [periplasm]

519. des-isopropyl-dihydro-fluvastatin-tetranor diffusion extracellular to periplasm (FVSTETtex)
   des-isopropyl-dihydro-fluvastatin-tetranor [extracellular space] <-> des-isopropyl-dihydro-fluvastatin-tetranor [periplasm]

520. beta-glucuronidase reaction product export fluvastatin, periplasmatic (FVStepp)
   fluvastatin [cytosol] -> fluvastatin [periplasm]

521. fluvastatin diffusion extracellular to periplasm (FVStex)
   fluvastatin [extracellular space] <-> fluvastatin [periplasm]

522. D-Glucose 6-phosphate diffusion extracellular to periplasm (G6Ptex)
   D-Glucose 6-phosphate [extracellular space] <-> D-Glucose 6-phosphate [periplasm]

523. Glucose-6-phosphate transport via phosphate antiport, periplasmatic (G6Pt6_2pp)
   D-Glucose 6-phosphate [periplasm] + 2 hydrogenphosphate [cytosol] -> D-Glucose 6-phosphate [cytosol] + 2 hydrogenphosphate [periplasm]

524. D-Galactonate diffusion extracellular to periplasm (GALCTN_Dtex)
   D-Galactonate [extracellular space] <-> D-Galactonate [periplasm]

525. D-galactonate transport via proton symport, reversible, periplasmatic (GALCTNt2rpp)
   D-Galactonate [periplasm] + proton [periplasm] <-> D-Galactonate [cytosol] + proton [cytosol]

526. D-Galactarate diffusion extracellular to periplasm (GALCT_Dtex)
   D-Galactarate [extracellular space] <-> D-Galactarate [periplasm]

527. galactarate transport in via proton symport, periplasmatic (GALACtpp)
   D-Galactarate [periplasm] + proton [periplasm] <-> D-Galactarate [cytosol] + proton [cytosol]

528. galactitol diffusion extracellular to periplasm (GALTtex)
   galactitol [extracellular space] <-> galactitol [periplasm]

529. Galactitol transport via PEP:Pyr PTS, periplasmatic (GALTptspp)
   galactitol [periplasm] + Phosphoenolpyruvate [cytosol] -> Galactitol 1-phosphate [cytosol] + Pyruvate [cytosol]

530. galacturonate transport in via proton symport, periplasmatic (GALURt2rpp)
   D-Galacturonate [cytosol] + proton [cytosol] <-> D-Galacturonate [periplasm] + proton [periplasm]

531. D-Galacturonate diffusion extracellular to periplasm (GALURtex)
   D-Galacturonate [extracellular space] <-> D-Galacturonate [periplasm]

532. D-Galactose diffusion extracellular to periplasm (GALtex)
   D-Galactose [extracellular space] <-> D-Galactose [periplasm]

533. D-galactose transport via ABC system, periplasmatic (GALabcpp), EC 3.6.3.17
   ATP [cytosol] + D-Galactose [periplasm] + Water [cytosol] -> ADP [cytosol] + D-Galactose [cytosol] + proton [cytosol] + hydrogenphosphate [cytosol]

534. Galactose Transport (Uniport), periplasmatic (GALt1rpp)
   D-Galactose [periplasm] <-> D-Galactose [cytosol]

535. D-Galactose Transport via Proton Symport, periplasmatic (GALt2_2ipp)
   D-Galactose [periplasm] + 2 proton [periplasm] -> D-Galactose [cytosol] + 2 proton [cytosol]

536. D-Glucosamine diffusion extracellular to periplasm (GAMtex)
   D-Glucosamine [extracellular space] <-> D-Glucosamine [periplasm]

537. D-glucosamine transport via PEP:Pyr PTS, periplasmatic (GAMptspp)
   D-Glucosamine [periplasm] + Phosphoenolpyruvate [cytosol] -> D-Glucosamine 6-phosphate [cytosol] + Pyruvate [cytosol]

538. gamma-butyrobetaine transport, periplasmatic (GBBTNtpp)
   gamma-butyrobetaine [cytosol] -> gamma-butyrobetaine [periplasm]

539. glucuronide-conjugate of 3-methoxy-acetaminophen diffusion extracellular to periplasm (GLC3MEACPtex)
   glucuronide-conjugate of 3-methoxy-acetaminophen [extracellular space] <-> glucuronide-conjugate of 3-methoxy-acetaminophen [periplasm]

540. Glucuronate transport in via proton symport glucuronide-conjugate of 3-methoxy-acetaminophen, periplasmatic (GLC3MEACPt2pp)
   glucuronide-conjugate of 3-methoxy-acetaminophen [periplasm] + proton [periplasm] -> glucuronide-conjugate of 3-methoxy-acetaminophen [cytosol] + proton [cytosol]

541. D-gluconate diffusion extracellular to periplasm (GLCNtex)
   D-gluconate [extracellular space] <-> D-gluconate [periplasm]

542. D-gluconate transport via proton symport, reversible, periplasmatic (GLCNt2rpp)
   D-gluconate [periplasm] + proton [periplasm] <-> D-gluconate [cytosol] + proton [cytosol]

543. D-glucarate(2-) diffusion extracellular to periplasm (GLCRtex)
   D-glucarate(2-) [extracellular space] <-> D-glucarate(2-) [periplasm]

544. glucarate transport in via proton symport, periplasmatic (GLCRt2pp)
   D-glucarate(2-) [periplasm] + proton [periplasm] <-> D-glucarate(2-) [cytosol] + proton [cytosol]

545. D-glucuronate diffusion extracellular to periplasm (GLCURtex)
   D-glucuronate [extracellular space] <-> D-glucuronate [periplasm]

546. glucuronate transport in via proton symport, periplasmatic (GLCURt2rpp)
   D-glucuronate [periplasm] + proton [periplasm] <-> D-glucuronate [cytosol] + proton [cytosol]

547. D-glucose diffusion extracellular to periplasm (GLC_Dtex)
   D-glucose [extracellular space] <-> D-glucose [periplasm]

548. D-glucose transport via ABC system, periplasmatic (GLCabcpp), EC 3.6.3.17
   ATP [cytosol] + D-glucose [periplasm] + Water [cytosol] -> ADP [cytosol] + D-glucose [cytosol] + proton [cytosol] + hydrogenphosphate [cytosol]

549. D-glucose transport via PEP:Pyr PTS, periplasmatic (GLCptspp)
   D-glucose [periplasm] + Phosphoenolpyruvate [cytosol] -> D-Glucose 6-phosphate [cytosol] + Pyruvate [cytosol]

550. L-glutamine diffusion extracellular to periplasm (GLN_Ltex)
   L-glutamine [extracellular space] <-> L-glutamine [periplasm]

551. L-glutamine transport via ABC system, periplasmatic (GLNabcpp), EC 3.6.3.21
   ATP [cytosol] + L-glutamine [periplasm] + Water [cytosol] -> ADP [cytosol] + L-glutamine [cytosol] + proton [cytosol] + hydrogenphosphate [cytosol]

552. L-glutamine reversible transport via proton symport, periplasmatic (GLNt2rpp)
   L-glutamine [periplasm] + proton [periplasm] <-> L-glutamine [cytosol] + proton [cytosol]

553. Galantamine Glucuronide diffusion extracellular to periplasm (GLTMN_GLCtex)
   Galantamine Glucuronide [extracellular space] <-> Galantamine Glucuronide [periplasm]

554. Glucuronate transport in via proton symport Galantamine Glucuronide, periplasmatic (GLTMN_GLCt2pp)
   Galantamine Glucuronide [periplasm] + proton [periplasm] -> Galantamine Glucuronide [cytosol] + proton [cytosol]

555. beta-glucuronidase reaction product export Galantamine, periplasmatic (GLTMNtepp)
   Galantamine [cytosol] -> Galantamine [periplasm]

556. Galantamine diffusion extracellular to periplasm (GLTMNtex)
   Galantamine [extracellular space] <-> Galantamine [periplasm]

557. L-glutamate diffusion extracellular to periplasm (GLU_Ltex)
   L-glutamate [extracellular space] <-> L-glutamate [periplasm]

558. L-glutamate transport via ABC system, periplasmatic (GLUabcpp), EC 3.6.3.21
   ATP [cytosol] + L-glutamate [periplasm] + Water [cytosol] -> ADP [cytosol] + L-glutamate [cytosol] + proton [cytosol] + hydrogenphosphate [cytosol]

559. L-glutamate transport in via proton symport, periplasmatic (GLUt2pp)
   L-glutamate [periplasm] + proton [periplasm] -> L-glutamate [cytosol] + proton [cytosol]

560. Major Facilitator (Mfs) Tcdb:2.A.18.6.3, periplasmatic (r1144pp)
   L-glutamate [periplasm] + Sodium [periplasm] -> L-glutamate [cytosol] + Sodium [cytosol]

561. Glycyl-L-asparagine diffusion extracellular to periplasm (GLYASNtex)
   Glycyl-L-asparagine [extracellular space] <-> Glycyl-L-asparagine [periplasm]

562. Glycyl-L-asparagine transport via ABC system, periplasmatic (GLYASNabcpp)
   ATP [cytosol] + Glycyl-L-asparagine [periplasm] + Water [cytosol] -> ADP [cytosol] + Glycyl-L-asparagine [cytosol] + proton [cytosol] + hydrogenphosphate [cytosol]

563. Glycyl-L-aspartate diffusion extracellular to periplasm (GLYASPtex)
   Glycyl-L-aspartate [extracellular space] <-> Glycyl-L-aspartate [periplasm]

564. Glycyl-L-aspartate transport via ABC system, periplasmatic (GLYASPabcpp)
   ATP [cytosol] + Glycyl-L-aspartate [periplasm] + Water [cytosol] -> ADP [cytosol] + Glycyl-L-aspartate [cytosol] + proton [cytosol] + hydrogenphosphate [cytosol]

565. glycine betaine diffusion extracellular to periplasm (GLYBtex)
   glycine betaine [extracellular space] <-> glycine betaine [periplasm]

566. Glycine betaine transport via ABC system, periplasmatic (GLYBabcpp)
   ATP [cytosol] + glycine betaine [periplasm] + Water [cytosol] -> ADP [cytosol] + glycine betaine [cytosol] + proton [cytosol] + hydrogenphosphate [cytosol]